A KEGG organism pathway
Organism: Rhodopseudomonas palustris TIE-1 (Prokaryotes > Bacteria > Alphaproteobacteria > Rhodopseudomonas) (part 4 of 9)
The steps and any description are KEGG's general ones. This genome's genes are matched to them by orthology.

[Reaction sequence 50]
(2) GDP-4-dehydro-6-deoxy-D-mannose <=> GDP-6-deoxy-D-mannose. GDP-6-deoxy-D-mannose + NAD+ <=> GDP-4-dehydro-6-deoxy-D-mannose + NADH + H+ (R03397, EC 1.1.1.281). Catalysed by GDP-4-dehydro-6-deoxy-D-mannose reductase: Rpal_4473. Alternatively: GDP-6-deoxy-D-mannose + NADP+ <=> GDP-4-dehydro-6-deoxy-D-mannose + NADPH + H+ (R03399, EC 1.1.1.281). Catalysed by GDP-4-dehydro-6-deoxy-D-mannose reductase: Rpal_4473.

[Reaction sequence 51]
(1) L-Serine <=> O-Acetyl-L-serine. L-Serine + Acetyl-CoA <=> O-Acetyl-L-serine + CoA (R00586, EC 2.3.1.30). Catalysed by serine O-acetyltransferase: Rpal_1609, Rpal_3916.
(2) O-Acetyl-L-serine + Hydrogen sulfide <=> L-Cysteine. O-Acetyl-L-serine + Hydrogen sulfide <=> L-Cysteine + Acetate (R00897, EC 2.5.1.47). Catalysed by cysteine synthase: Rpal_0559, Rpal_2837.

[Reaction sequence 52]
(1) L-Arginine <=> L-Ornithine. L-Arginine + H2O <=> L-Ornithine + Urea (R00551, EC 3.5.3.1). Catalysed by arginase: Rpal_5210.
(2) L-Ornithine <=> Putrescine. L-Ornithine <=> Putrescine + CO2 (R00670, EC 4.1.1.17). Catalysed by ornithine decarboxylase: Rpal_0938, Rpal_2341.

[Reaction sequence 53]
(1) L-Glutamate <=> gamma-L-Glutamyl-L-cysteine. ATP + L-Glutamate + L-Cysteine <=> ADP + Orthophosphate + gamma-L-Glutamyl-L-cysteine (R00894, EC 6.3.2.2). Catalysed by glutamate---cysteine ligase: Rpal_0890.
(2) gamma-L-Glutamyl-L-cysteine <=> Glutathione. ATP + gamma-L-Glutamyl-L-cysteine + Glycine <=> ADP + Orthophosphate + Glutathione (R00497, EC 6.3.2.3). Catalysed by glutathione synthase: Rpal_0324.

[Reaction sequence 54]
(1) Acetyl-CoA <=> Acetyl phosphate. Acetyl-CoA + Orthophosphate <=> CoA + Acetyl phosphate (R00230, EC 2.3.1.8). Catalysed by phosphate acetyltransferase: Rpal_5047.
(2) Acetyl phosphate <=> Acetate. ATP + Acetate <=> ADP + Acetyl phosphate (R00315, EC 2.7.2.1). Catalysed by acetate kinase: Rpal_5046.

[Reaction sequence 55]
(1) (S)-Malate <=> Pyruvate + CO2. (S)-Malate + NADP+ <=> Pyruvate + CO2 + NADPH + H+ (R00216, EC 1.1.1.40). Catalysed by malate dehydrogenase (oxaloacetate-decarboxylating)(NADP+): Rpal_3452.
(2) Pyruvate <=> Phosphoenolpyruvate. ATP + Pyruvate + Orthophosphate <=> AMP + Phosphoenolpyruvate + Diphosphate (R00206, EC 2.7.9.1). Catalysed by pyruvate, orthophosphate dikinase: Rpal_1243.

[Reaction sequence 56]
(1) L-Proline <=> (S)-1-Pyrroline-5-carboxylate. L-Proline + Quinone <=> (S)-1-Pyrroline-5-carboxylate + Hydroquinone (R01253, EC 1.5.5.2). Catalysed by RHH-type transcriptional regulator, proline utilization regulon repressor / proline dehydrogenase / delta 1-pyrroline-5-carboxylate dehydrogenase: Rpal_1768.
(2) (S)-1-Pyrroline-5-carboxylate <=> L-Glutamate 5-semialdehyde. L-Glutamate 5-semialdehyde <=> (S)-1-Pyrroline-5-carboxylate + H2O (R03314). Non-enzymatic.
(3) L-Glutamate 5-semialdehyde <=> L-Glutamate. L-Glutamate 5-semialdehyde + NADP+ + H2O <=> L-Glutamate + NADPH + H+ (R13148, EC 1.2.1.88). Catalysed by RHH-type transcriptional regulator, proline utilization regulon repressor / proline dehydrogenase / delta 1-pyrroline-5-carboxylate dehydrogenase: Rpal_1768.

[Reaction sequence 57]
(1) UDP-glucose <=> UDP-glucuronate. UDP-glucose + H2O + 2 NAD+ <=> UDP-glucuronate + 2 NADH + 2 H+ (R00286, EC 1.1.1.22). Catalysed by UDPglucose 6-dehydrogenase: Rpal_4548.
(2) UDP-glucuronate <=> UDP-D-galacturonate (R01385, EC 5.1.3.6). Catalysed by UDP-glucuronate 4-epimerase: Rpal_4503.

[Reaction sequence 58 (genes listed for only part of it)]
(1) Uroporphyrinogen III <=> Precorrin 2. 2 S-Adenosyl-L-methionine + Uroporphyrinogen III <=> 2 S-Adenosyl-L-homocysteine + Precorrin 2 (R03194, EC 2.1.1.107). Catalysed by uroporphyrin-III C-methyltransferase / precorrin-2 dehydrogenase / sirohydrochlorin ferrochelatase: Rpal_4696; uroporphyrin-III C-methyltransferase: Rpal_2372.
(2) Precorrin 2 <=> Sirohydrochlorin. Precorrin 2 + NAD+ <=> Sirohydrochlorin + NADH + H+ (R03947, EC 1.3.1.76). Catalysed by uroporphyrin-III C-methyltransferase / precorrin-2 dehydrogenase / sirohydrochlorin ferrochelatase: Rpal_4696.
(3) Sirohydrochlorin <=> Cobalt-sirohydrochlorin. Reaction R05807. No gene is listed for this step.
(4) Cobalt-sirohydrochlorin <=> Cobalt-factor III. Cobalt-sirohydrochlorin + S-Adenosyl-L-methionine <=> Cobalt-factor III + S-Adenosyl-L-homocysteine (R05808, EC 2.1.1.151). Catalysed by precorrin-2/cobalt-factor-2 C20-methyltransferase: Rpal_2379.
(5) Cobalt-factor III <=> Cobalt-precorrin 4. S-Adenosyl-L-methionine + Cobalt-factor III + Reduced acceptor <=> S-Adenosyl-L-homocysteine + Cobalt-precorrin 4 + Acceptor (R11580, EC 2.1.1.272). Catalysed by precorrin-3B C17-methyltransferase / cobalt-factor III methyltransferase: Rpal_2378.
(6) Cobalt-precorrin 4 <=> Cobalt-precorrin 5A. Cobalt-precorrin 4 + S-Adenosyl-L-methionine <=> Cobalt-precorrin 5A + S-Adenosyl-L-homocysteine (R05810, EC 2.1.1.271). Catalysed by precorrin-4/cobalt-precorrin-4 C11-methyltransferase: Rpal_2374.
(7) Cobalt-precorrin 5A <=> Cobalt-precorrin 5B. Cobalt-precorrin 5A + H2O <=> Cobalt-precorrin 5B + Acetaldehyde (R07772, EC 3.7.1.12). Catalysed by cobalt-precorrin 5A hydrolase: Rpal_2375.
(8) Cobalt-precorrin 5B <=> Cobalt-precorrin 6. Reaction R07773. No gene is listed for this step.
(9) Cobalt-precorrin 6 <=> Cobalt-dihydro-precorrin 6. Cobalt-precorrin 6 + NADH + H+ <=> Cobalt-dihydro-precorrin 6 + NAD+ (R05812, EC 1.3.1.106). Catalysed by precorrin-6A/cobalt-precorrin-6A reductase: Rpal_2377.
(10) Cobalt-dihydro-precorrin 6 <=> Cobalt-precorrin 7. Cobalt-dihydro-precorrin 6 + S-Adenosyl-L-methionine <=> Cobalt-precorrin 7 + S-Adenosyl-L-homocysteine + CO2 (R07774, EC 2.1.1.196). Catalysed by precorrin-6B C5,15-methyltransferase / cobalt-precorrin-6B C5,C15-methyltransferase: Rpal_2376.
(11) Cobalt-precorrin 7 <=> Cobalt-precorrin 8. Cobalt-precorrin 7 + S-Adenosyl-L-methionine <=> Cobalt-precorrin 8 + S-Adenosyl-L-homocysteine (R07775, EC 2.1.1.289). Catalysed by precorrin-6B C5,15-methyltransferase / cobalt-precorrin-6B C5,C15-methyltransferase: Rpal_2376.
(12) Cobalt-precorrin 8 <=> Cobyrinate (R05814, EC 5.4.99.60). Catalysed by precorrin-8X/cobalt-precorrin-8 methylmutase: Rpal_2380.
(13) Cobyrinate <=> Cob(II)yrinate a,c diamide. Cobyrinate + 2 L-Glutamine + 2 ATP + 2 H2O <=> Cob(II)yrinate a,c diamide + 2 L-Glutamate + 2 ADP + 2 Orthophosphate (R05815, EC 6.3.5.11). Catalysed by cobyrinic acid a,c-diamide synthase: Rpal_2373.

[Reaction sequence 59 (genes listed for only part of it)]
(1) Uroporphyrinogen III <=> Precorrin 2. Reaction R03194 (Rpal_4696, Rpal_2372), as in step 1 of reaction sequence 58.
(2) Precorrin 2 <=> Precorrin 3A. S-Adenosyl-L-methionine + Precorrin 2 <=> S-Adenosyl-L-homocysteine + Precorrin 3A + H+ (R03948, EC 2.1.1.130). Catalysed by precorrin-2/cobalt-factor-2 C20-methyltransferase: Rpal_2379.
(3) Precorrin 3A <=> Precorrin 3B. Reaction R05217. No gene is listed for this step.
(4) Precorrin 3B <=> Precorrin 4. S-Adenosyl-L-methionine + Precorrin 3B <=> S-Adenosyl-L-homocysteine + Precorrin 4 (R05180, EC 2.1.1.131). Catalysed by precorrin-3B C17-methyltransferase / cobalt-factor III methyltransferase: Rpal_2378.
(5) Precorrin 4 <=> Precorrin 5. S-Adenosyl-L-methionine + Precorrin 4 <=> S-Adenosyl-L-homocysteine + Precorrin 5 (R05181, EC 2.1.1.133). Catalysed by precorrin-4/cobalt-precorrin-4 C11-methyltransferase: Rpal_2374.
(6) Precorrin 5 <=> Precorrin 6X. Precorrin 6X + Acetate + S-Adenosyl-L-homocysteine <=> Precorrin 5 + S-Adenosyl-L-methionine + H2O (R05219, EC 2.1.1.152). Catalysed by precorrin-6A synthase: Rpal_2387.
(7) Precorrin 6X <=> Precorrin 6Y. Precorrin 6Y + NADP+ <=> Precorrin 6X + NADPH + H+ (R05150, EC 1.3.1.54). Catalysed by precorrin-6A/cobalt-precorrin-6A reductase: Rpal_2377.
(8) Precorrin 6Y <=> Precorrin 8X. 2 S-Adenosyl-L-methionine + Precorrin 6Y <=> 2 S-Adenosyl-L-homocysteine + Precorrin 8X + CO2 (R05149, EC 2.1.1.132). Catalysed by precorrin-6B C5,15-methyltransferase / cobalt-precorrin-6B C5,C15-methyltransferase: Rpal_2376.
(9) Precorrin 8X <=> Hydrogenobyrinate (R05177, EC 5.4.99.61). Catalysed by precorrin-8X/cobalt-precorrin-8 methylmutase: Rpal_2380.
(10) Hydrogenobyrinate <=> Hydrogenobyrinate a,c diamide. Hydrogenobyrinate + 2 L-Glutamine + 2 ATP + 2 H2O <=> Hydrogenobyrinate a,c diamide + 2 Orthophosphate + 2 L-Glutamate + 2 ADP (R05224, EC 6.3.5.9). Catalysed by cobyrinic acid a,c-diamide synthase: Rpal_2373.
(11) Hydrogenobyrinate a,c diamide <=> Cob(II)yrinate a,c diamide. Hydrogenobyrinate a,c diamide + Cobalt ion + ATP + H2O <=> Cob(II)yrinate a,c diamide + Orthophosphate + ADP + H+ (R05227, EC 6.6.1.2). Catalysed by cobaltochelatase CobN: Rpal_0787, Rpal_2652; cobaltochelatase CobS: Rpal_0499; cobaltochelatase CobT: Rpal_0497.

[Reaction sequence 60 (genes listed for only part of it)]
(1) UDP-N-acetyl-alpha-D-glucosamine <=> UDP-3-O-(3-hydroxytetradecanoyl)-N-acetylglucosamine. (3R)-3-Hydroxytetradecanoyl-[acyl-carrier protein] + UDP-N-acetyl-alpha-D-glucosamine <=> Acyl-carrier protein + UDP-3-O-(3-hydroxytetradecanoyl)-N-acetylglucosamine (R04567, EC 2.3.1.129). Catalysed by UDP-N-acetylglucosamine acyltransferase: Rpal_3257.
(2) UDP-3-O-(3-hydroxytetradecanoyl)-N-acetylglucosamine <=> UDP-3-O-(3-hydroxytetradecanoyl)-D-glucosamine. UDP-3-O-(3-hydroxytetradecanoyl)-N-acetylglucosamine + H2O <=> UDP-3-O-(3-hydroxytetradecanoyl)-D-glucosamine + Acetate (R04587, EC 3.5.1.108). Catalysed by UDP-3-O-[3-hydroxymyristoyl] N-acetylglucosamine deacetylase: Rpal_4039.
(3) UDP-3-O-(3-hydroxytetradecanoyl)-D-glucosamine <=> UDP-2,3-bis(3-hydroxytetradecanoyl)glucosamine. UDP-3-O-(3-hydroxytetradecanoyl)-D-glucosamine + (3R)-3-Hydroxytetradecanoyl-[acyl-carrier protein] <=> UDP-2,3-bis(3-hydroxytetradecanoyl)glucosamine + Acyl-carrier protein (R04550, EC 2.3.1.191). Catalysed by UDP-3-O-[3-hydroxymyristoyl] glucosamine N-acyltransferase: Rpal_3259.
(4) UDP-2,3-bis(3-hydroxytetradecanoyl)glucosamine <=> Lipid X. UDP-2,3-bis(3-hydroxytetradecanoyl)glucosamine + H2O <=> UMP + Lipid X (R04549, EC 3.6.1.54). Catalysed by UDP-2,3-diacylglucosamine hydrolase: Rpal_3256.
(5) UDP-2,3-bis(3-hydroxytetradecanoyl)glucosamine + Lipid X <=> Lipid A disaccharide. UDP-2,3-bis(3-hydroxytetradecanoyl)glucosamine + Lipid X <=> UDP + Lipid A disaccharide (R04606, EC 2.4.1.182). Catalysed by lipid-A-disaccharide synthase: Rpal_3255.
(6) Lipid A disaccharide <=> 2,3,2'3'-Tetrakis(3-hydroxytetradecanoyl)-D-glucosaminyl-1,6-beta-D-glucosamine 1,4'-bisphosphate. ATP + Lipid A disaccharide <=> ADP + 2,3,2'3'-Tetrakis(3-hydroxytetradecanoyl)-D-glucosaminyl-1,6-beta-D-glucosamine 1,4'-bisphosphate (R04657, EC 2.7.1.130). Catalysed by tetraacyldisaccharide 4'-kinase: Rpal_1350.
(7) 2,3,2'3'-Tetrakis(3-hydroxytetradecanoyl)-D-glucosaminyl-1,6-beta-D-glucosamine 1,4'-bisphosphate <=> 3-Deoxy-D-manno-octulosonyl-lipid IV(A). 2,3,2'3'-Tetrakis(3-hydroxytetradecanoyl)-D-glucosaminyl-1,6-beta-D-glucosamine 1,4'-bisphosphate + CMP-3-deoxy-D-manno-octulosonate <=> 3-Deoxy-D-manno-octulosonyl-lipid IV(A) + CMP (R04658, EC 2.4.99.12). Catalysed by 3-deoxy-D-manno-octulosonic-acid transferase: Rpal_1349.
(8) 3-Deoxy-D-manno-octulosonyl-lipid IV(A) <=> KDO2-lipid IVA. 3-Deoxy-D-manno-octulosonyl-lipid IV(A) + CMP-3-deoxy-D-manno-octulosonate <=> KDO2-lipid IVA + CMP (R05074, EC 2.4.99.13). Catalysed by 3-deoxy-D-manno-octulosonic-acid transferase: Rpal_1349.
(9) KDO2-lipid IVA <=> Lauroyl-KDO2-lipid IV(A). Dodecanoyl-[acyl-carrier protein] + KDO2-lipid IVA <=> Lauroyl-KDO2-lipid IV(A) + Acyl-carrier protein (R05146, EC 2.3.1.241). Catalysed by Kdo2-lipid IVA lauroyltransferase/acyltransferase: Rpal_2228.
(10) Lauroyl-KDO2-lipid IV(A) <=> KDO2-lipid A. Reaction R05075. No gene is listed for this step.

[Reaction sequence 61 (genes listed for only part of it)]
(1) alpha-D-Glucose <=> alpha-D-Glucose 6-phosphate. Reaction R01786 or R02189 or R09085. No gene is listed for this step.
(2) alpha-D-Glucose 6-phosphate <=> D-Fructose 6-phosphate. Reaction R13199 (Rpal_4155), as in step 9 of reaction sequence 6.
(3) D-Fructose 6-phosphate <=> D-Fructose 1,6-bisphosphate. ATP + D-Fructose 6-phosphate <=> ADP + D-Fructose 1,6-bisphosphate (R00756, EC 2.7.1.11). Catalysed by 6-phosphofructokinase 2: Rpal_0383.
(4) D-Fructose 1,6-bisphosphate <=> Glycerone phosphate + D-Glyceraldehyde 3-phosphate. Reaction R01068 (Rpal_1010, Rpal_5123), as in step 5 of reaction sequence 4.
(5) Glycerone phosphate <=> D-Glyceraldehyde 3-phosphate. Reaction R01015 (Rpal_3233), as in step 4 of reaction sequence 4.
(6) D-Glyceraldehyde 3-phosphate <=> 3-Phospho-D-glyceroyl phosphate. Reaction R01061 (Rpal_1014), as in step 3 of reaction sequence 4.
(7) 3-Phospho-D-glyceroyl phosphate <=> 3-Phospho-D-glycerate. Reaction R01512 (Rpal_1013), as in step 2 of reaction sequence 4.
(8) 3-Phospho-D-glycerate <=> 2-Phospho-D-glycerate. Reaction R01518 (Rpal_0343), as in step 3 of reaction sequence 13.
(9) 2-Phospho-D-glycerate <=> Phosphoenolpyruvate. Reaction R00658 (Rpal_3216), as in step 2 of reaction sequence 13.
(10) Phosphoenolpyruvate <=> Pyruvate. ATP + Pyruvate <=> ADP + Phosphoenolpyruvate (R00200, EC 2.7.1.40). Catalysed by pyruvate kinase: Rpal_2513, Rpal_4673.

[Reaction sequence 62 (genes listed for only part of it)]
(1) L-Aspartate <=> 4-Phospho-L-aspartate. Reaction R00480 (Rpal_0608), as in step 1 of reaction sequence 10.
(2) 4-Phospho-L-aspartate <=> L-Aspartate 4-semialdehyde. Reaction R02291 (Rpal_0229), as in step 2 of reaction sequence 10.
(3) L-Aspartate 4-semialdehyde <=> L-Homoserine. Reaction R01773 (Rpal_2783), as in step 3 of reaction sequence 21. Alternatively: Reaction R01775 (Rpal_2783), as in step 3 of reaction sequence 21.
(4) L-Homoserine <=> O-Succinyl-L-homoserine. Succinyl-CoA + L-Homoserine <=> CoA + O-Succinyl-L-homoserine (R01777, EC 2.3.1.46). Catalysed by homoserine O-acetyltransferase/O-succinyltransferase: Rpal_4925; homoserine O-succinyltransferase/O-acetyltransferase: Rpal_5070.
(5) O-Succinyl-L-homoserine <=> L-Cystathionine. Reaction R03260. No gene is listed for this step.
(6) From the product of step 3: L-Homoserine <=> O-Phospho-L-homoserine. Reaction R01771 (Rpal_4750), as in step 4 of reaction sequence 21.
(7) O-Phospho-L-homoserine <=> L-Cystathionine. Reaction R13363. No gene is listed for this step.
(8) L-Cystathionine <=> L-Homocysteine. L-Cystathionine + H2O <=> L-Homocysteine + Ammonia + Pyruvate (R01286, EC 4.4.1.13). Catalysed by cysteine-S-conjugate beta-lyase: Rpal_2831.
(9) L-Homocysteine <=> L-Methionine. 5-Methyltetrahydrofolate + L-Homocysteine <=> Tetrahydrofolate + L-Methionine (R00946, EC 2.1.1.13). Catalysed by 5-methyltetrahydrofolate--homocysteine methyltransferase: Rpal_4224. Alternatively: 5-Methyltetrahydropteroyltri-L-glutamate + L-Homocysteine <=> Tetrahydropteroyltri-L-glutamate + L-Methionine (R04405, EC 2.1.1.14). Catalysed by 5-methyltetrahydropteroyltriglutamate--homocysteine methyltransferase: Rpal_2475, Rpal_2650.

[Reaction sequence 63 (genes listed for only part of it)]
(1) L-Glutamate <=> L-Glutamyl-tRNA(Glu). tRNA(Glu) + L-Glutamate + ATP <=> L-Glutamyl-tRNA(Glu) + Diphosphate + AMP (R05578, EC 6.1.1.17). Catalysed by glutamyl-tRNA synthetase: Rpal_3252.
(2) L-Glutamyl-tRNA(Glu) <=> (S)-4-Amino-5-oxopentanoate. Reaction R04109. No gene is listed for this step.
(3) (S)-4-Amino-5-oxopentanoate <=> 5-Aminolevulinate. Reaction R02272. No gene is listed for this step.
(4) 5-Aminolevulinate <=> Porphobilinogen. 2 5-Aminolevulinate <=> Porphobilinogen + 2 H2O (R00036, EC 4.2.1.24). Catalysed by porphobilinogen synthase: Rpal_2988.
(5) Porphobilinogen <=> Hydroxymethylbilane. 4 Porphobilinogen + H2O <=> Hydroxymethylbilane + 4 Ammonia (R00084, EC 2.5.1.61). Catalysed by hydroxymethylbilane synthase: Rpal_1692.
(6) Hydroxymethylbilane <=> Uroporphyrinogen III. Hydroxymethylbilane <=> Uroporphyrinogen III + H2O (R03165, EC 4.2.1.75). Catalysed by uroporphyrinogen-III synthase: Rpal_0257, Rpal_4563.
(7) Uroporphyrinogen III <=> Coproporphyrinogen III. Uroporphyrinogen III <=> Coproporphyrinogen III + 4 CO2 (R03197, EC 4.1.1.37). Catalysed by uroporphyrinogen decarboxylase: Rpal_1696.
(8) Coproporphyrinogen III <=> Protoporphyrinogen IX. Coproporphyrinogen III + Oxygen <=> Protoporphyrinogen IX + 2 CO2 + 2 H2O (R03220, EC 1.3.3.3). Catalysed by coproporphyrinogen III oxidase: Rpal_1701. Alternatively: Coproporphyrinogen III + 2 S-Adenosyl-L-methionine <=> Protoporphyrinogen IX + 2 CO2 + 2 L-Methionine + 2 5'-Deoxyadenosine (R06895, EC 1.3.98.3). Catalysed by oxygen-independent coproporphyrinogen III oxidase: Rpal_1862.
(9) Protoporphyrinogen IX <=> Protoporphyrin. Protoporphyrinogen IX + 3 Acceptor <=> Protoporphyrin + 3 Reduced acceptor (R12605, EC 1.3.99.-). Catalysed by protoporphyrinogen IX oxidase: Rpal_0299.
(10) Protoporphyrin <=> Heme. Protoporphyrin + Fe2+ <=> Heme + 2 H+ (R00310, EC 4.98.1.1). Catalysed by protoporphyrin/coproporphyrin ferrochelatase: Rpal_0943.

[Reaction sequence 64 (genes listed for only part of it)]
(1) D-Ribulose 1,5-bisphosphate <=> 2-Phosphoglycolate + 3-Phospho-D-glycerate. D-Ribulose 1,5-bisphosphate + Oxygen <=> 3-Phospho-D-glycerate + 2-Phosphoglycolate (R03140, EC 4.1.1.39). Catalysed by ribulose-bisphosphate carboxylase large chain: Rpal_0263, Rpal_1747, Rpal_5122; ribulose-bisphosphate carboxylase small chain: Rpal_1748.
(2) 2-Phosphoglycolate <=> Glycolate. 2-Phosphoglycolate + H2O <=> Glycolate + Orthophosphate (R01334, EC 3.1.3.18). Catalysed by phosphoglycolate phosphatase: Rpal_2193.
(3) Glycolate + Oxygen <=> Glyoxylate + Hydrogen peroxide (R00475, EC 1.1.3.15). Catalysed by glycolate dehydrogenase FAD-linked subunit: Rpal_1321; glycolate dehydrogenase FAD-binding subunit: Rpal_1322; glycolate dehydrogenase iron-sulfur subunit: Rpal_1323.
(4) Hydrogen peroxide => Oxygen. 2 Hydrogen peroxide <=> Oxygen + 2 H2O (R00009, EC 1.11.1.6). Catalysed by catalase: Rpal_3732.
(5) From the product of step 3: Glyoxylate + L-Glutamate <=> 2-Oxoglutarate + Glycine. Glycine + 2-Oxoglutarate <=> Glyoxylate + L-Glutamate (R00372, EC 2.6.1.44). Catalysed by alanine-glyoxylate transaminase / serine-glyoxylate transaminase / serine-pyruvate transaminase: Rpal_0857.
* Alternative to step 5: Glyoxylate <=> Glycine. L-Alanine + Glyoxylate <=> Pyruvate + Glycine (R00369, EC 2.6.1.44). Catalysed by alanine-glyoxylate transaminase / serine-glyoxylate transaminase / serine-pyruvate transaminase: Rpal_0857.
(6) Glycine <=> L-Serine. 5,10-Methylenetetrahydrofolate + Glycine + H2O <=> Tetrahydrofolate + L-Serine (R00945, EC 2.1.2.1). Catalysed by glycine hydroxymethyltransferase: Rpal_3004, Rpal_3135.
(7) L-Serine + Glyoxylate <=> Hydroxypyruvate + Glycine (R00588, EC 2.6.1.45). Catalysed by alanine-glyoxylate transaminase / serine-glyoxylate transaminase / serine-pyruvate transaminase: Rpal_0857.
(8) Hydroxypyruvate <=> D-Glycerate. D-Glycerate + NAD+ <=> Hydroxypyruvate + NADH + H+ (R01388, EC 1.1.1.26). Catalysed by glyoxylate reductase: Rpal_0426.
(9) D-Glycerate <=> 3-Phospho-D-glycerate. Reaction R01514. No gene is listed for this step.
(10) From the product of step 7: Glycine <=> Ammonia. Reaction R01221 (Rpal_4375, Rpal_0180, Rpal_3205, Rpal_4373, Rpal_4374), as in step 4 of reaction sequence 37.

[Reaction sequence 65]
(1) Phenylacetic acid <=> Phenylacetyl-CoA. ATP + Phenylacetic acid + CoA <=> AMP + Diphosphate + Phenylacetyl-CoA (R02539, EC 6.2.1.30). Catalysed by phenylacetate-CoA ligase: Rpal_1422, Rpal_1613, Rpal_1923, Rpal_2684.
(2) Phenylacetyl-CoA <=> 2-(1,2-Epoxy-1,2-dihydrophenyl)acetyl-CoA. Phenylacetyl-CoA + Oxygen + NADPH + H+ <=> 2-(1,2-Epoxy-1,2-dihydrophenyl)acetyl-CoA + H2O + NADP+ (R09838, EC 1.14.13.149). Catalysed by ring-1,2-phenylacetyl-CoA epoxidase subunit PaaA: Rpal_4289; ring-1,2-phenylacetyl-CoA epoxidase subunit PaaB: Rpal_4288; ring-1,2-phenylacetyl-CoA epoxidase subunit PaaC: Rpal_4287; ring-1,2-phenylacetyl-CoA epoxidase subunit PaaD: Rpal_4286; ring-1,2-phenylacetyl-CoA epoxidase subunit PaaE: Rpal_4285.
(3) 2-(1,2-Epoxy-1,2-dihydrophenyl)acetyl-CoA <=> 2-Oxepin-2(3H)-ylideneacetyl-CoA (R09837, EC 5.3.3.18). Catalysed by 2-(1,2-epoxy-1,2-dihydrophenyl)acetyl-CoA isomerase: Rpal_0485, Rpal_1958.
(4) 2-Oxepin-2(3H)-ylideneacetyl-CoA <=> 3-Oxo-5,6-dehydrosuberyl-CoA semialdehyde. 2-Oxepin-2(3H)-ylideneacetyl-CoA + H2O <=> 3-Oxo-5,6-dehydrosuberyl-CoA semialdehyde (R09836, EC 3.3.2.12). Catalysed by oxepin-CoA hydrolase / 3-oxo-5,6-dehydrosuberyl-CoA semialdehyde dehydrogenase: Rpal_1925.
(5) 3-Oxo-5,6-dehydrosuberyl-CoA semialdehyde <=> 3-Oxo-5,6-dehydrosuberyl-CoA. 3-Oxo-5,6-dehydrosuberyl-CoA semialdehyde + NADP+ + H2O <=> 3-Oxo-5,6-dehydrosuberyl-CoA + NADPH + H+ (R09820, EC 1.2.1.91). Catalysed by oxepin-CoA hydrolase / 3-oxo-5,6-dehydrosuberyl-CoA semialdehyde dehydrogenase: Rpal_1925.
(6) 3-Oxo-5,6-dehydrosuberyl-CoA <=> 5-Carboxy-2-pentenoyl-CoA. 3-Oxo-5,6-dehydrosuberyl-CoA + CoA <=> 5-Carboxy-2-pentenoyl-CoA + Acetyl-CoA (R09839, EC 2.3.1.223). Catalysed by 2-(1,2-epoxy-1,2-dihydrophenyl)acetyl-CoA isomerase: Rpal_0485, Rpal_1958.
(7) 5-Carboxy-2-pentenoyl-CoA <=> (3S)-3-Hydroxyadipyl-CoA. 5-Carboxy-2-pentenoyl-CoA + H2O <=> (3S)-3-Hydroxyadipyl-CoA (R06942, EC 4.2.1.17). Catalysed by enoyl-CoA hydratase: Rpal_2014; 3-hydroxyacyl-CoA dehydrogenase / enoyl-CoA hydratase / 3-hydroxybutyryl-CoA epimerase: Rpal_0887.
(8) (3S)-3-Hydroxyadipyl-CoA <=> 3-Oxoadipyl-CoA. (3S)-3-Hydroxyadipyl-CoA + NAD+ <=> 3-Oxoadipyl-CoA + NADH + H+ (R06941, EC 1.1.1.157, 1.1.1.35). Catalysed by 3-hydroxybutyryl-CoA dehydrogenase: Rpal_5230; 3-hydroxyacyl-CoA dehydrogenase / enoyl-CoA hydratase / 3-hydroxybutyryl-CoA epimerase: Rpal_0887.
(9) 3-Oxoadipyl-CoA <=> Succinyl-CoA. Succinyl-CoA + Acetyl-CoA <=> CoA + 3-Oxoadipyl-CoA (R00829, EC 2.3.1.16). Catalysed by acetyl-CoA acyltransferase: Rpal_1903, Rpal_4236.

[Reaction sequence 66 (genes listed for only part of it)]
(1) GTP <=> 2,5-Diamino-6-(5-phospho-D-ribosylamino)pyrimidin-4(3H)-one. GTP + 4 H2O <=> Formate + 2,5-Diamino-6-(5-phospho-D-ribosylamino)pyrimidin-4(3H)-one + 2 Orthophosphate (R00425, EC 3.5.4.25). Catalysed by 3,4-dihydroxy 2-butanone 4-phosphate synthase / GTP cyclohydrolase II: Rpal_1283.
(2) 2,5-Diamino-6-(5-phospho-D-ribosylamino)pyrimidin-4(3H)-one <=> 5-Amino-6-(5'-phosphoribosylamino)uracil. 2,5-Diamino-6-(5-phospho-D-ribosylamino)pyrimidin-4(3H)-one + H2O <=> 5-Amino-6-(5'-phosphoribosylamino)uracil + Ammonia (R03459, EC 3.5.4.26). Catalysed by diaminohydroxyphosphoribosylaminopyrimidine deaminase / 5-amino-6-(5-phosphoribosylamino)uracil reductase: Rpal_3006.
(3) 5-Amino-6-(5'-phosphoribosylamino)uracil <=> 5-Amino-6-(5'-phospho-D-ribitylamino)uracil. 5-Amino-6-(5'-phospho-D-ribitylamino)uracil + NADP+ <=> 5-Amino-6-(5'-phosphoribosylamino)uracil + NADPH + H+ (R03458, EC 1.1.1.193). Catalysed by diaminohydroxyphosphoribosylaminopyrimidine deaminase / 5-amino-6-(5-phosphoribosylamino)uracil reductase: Rpal_3006.
(4) 5-Amino-6-(5'-phospho-D-ribitylamino)uracil <=> 5-Amino-6-(1-D-ribitylamino)uracil. Reaction R07280. No gene is listed for this step.
(5) New starting compound: D-Ribulose 5-phosphate <=> L-3,4-Dihydroxybutan-2-one 4-phosphate. D-Ribulose 5-phosphate <=> L-3,4-Dihydroxybutan-2-one 4-phosphate + Formate (R07281, EC 4.1.99.12). Catalysed by 3,4-dihydroxy 2-butanone 4-phosphate synthase / GTP cyclohydrolase II: Rpal_1283.
(6) 5-Amino-6-(1-D-ribitylamino)uracil + L-3,4-Dihydroxybutan-2-one 4-phosphate <=> 6,7-Dimethyl-8-(D-ribityl)lumazine. 5-Amino-6-(1-D-ribitylamino)uracil + L-3,4-Dihydroxybutan-2-one 4-phosphate <=> 6,7-Dimethyl-8-(D-ribityl)lumazine + 2 H2O + Orthophosphate (R04457, EC 2.5.1.78). Catalysed by 6,7-dimethyl-8-ribityllumazine synthase: Rpal_3008, Rpal_4847.
(7) 6,7-Dimethyl-8-(D-ribityl)lumazine <=> Riboflavin. 2 6,7-Dimethyl-8-(D-ribityl)lumazine <=> Riboflavin + 5-Amino-6-(1-D-ribitylamino)uracil (R00066, EC 2.5.1.9). Catalysed by riboflavin synthase: Rpal_3007.
(8) Riboflavin <=> FMN. ATP + Riboflavin <=> ADP + FMN (R00549, EC 2.7.1.26). Catalysed by riboflavin kinase / FMN adenylyltransferase: Rpal_4863.
(9) FMN <=> FAD. ATP + FMN <=> Diphosphate + FAD (R00161, EC 2.7.7.2). Catalysed by riboflavin kinase / FMN adenylyltransferase: Rpal_4863.

[Reaction sequence 67 (genes listed for only part of it)]
(1) D-Glyceraldehyde 3-phosphate + Pyruvate <=> 1-Deoxy-D-xylulose 5-phosphate. Pyruvate + D-Glyceraldehyde 3-phosphate <=> 1-Deoxy-D-xylulose 5-phosphate + CO2 (R05636, EC 2.2.1.7). Catalysed by 1-deoxy-D-xylulose-5-phosphate synthase: Rpal_1022.
(2) 1-Deoxy-D-xylulose 5-phosphate <=> 2-C-Methyl-D-erythritol 4-phosphate. 2-C-Methyl-D-erythritol 4-phosphate + NADP+ <=> 1-Deoxy-D-xylulose 5-phosphate + NADPH + H+ (R05688, EC 1.1.1.267). Catalysed by 1-deoxy-D-xylulose-5-phosphate reductoisomerase: Rpal_3262.
(3) 2-C-Methyl-D-erythritol 4-phosphate <=> 4-(Cytidine 5'-diphospho)-2-C-methyl-D-erythritol. 2-C-Methyl-D-erythritol 4-phosphate + CTP <=> 4-(Cytidine 5'-diphospho)-2-C-methyl-D-erythritol + Diphosphate (R05633, EC 2.7.7.60). Catalysed by 2-C-methyl-D-erythritol 4-phosphate cytidylyltransferase / 2-C-methyl-D-erythritol 2,4-cyclodiphosphate synthase: Rpal_2860.
(4) 4-(Cytidine 5'-diphospho)-2-C-methyl-D-erythritol <=> 2-Phospho-4-(cytidine 5'-diphospho)-2-C-methyl-D-erythritol. 4-(Cytidine 5'-diphospho)-2-C-methyl-D-erythritol + ATP <=> 2-Phospho-4-(cytidine 5'-diphospho)-2-C-methyl-D-erythritol + ADP (R05634, EC 2.7.1.148). Catalysed by 4-diphosphocytidyl-2-C-methyl-D-erythritol kinase: Rpal_1231.
(5) 2-Phospho-4-(cytidine 5'-diphospho)-2-C-methyl-D-erythritol <=> 2-C-Methyl-D-erythritol 2,4-cyclodiphosphate. 2-Phospho-4-(cytidine 5'-diphospho)-2-C-methyl-D-erythritol <=> 2-C-Methyl-D-erythritol 2,4-cyclodiphosphate + CMP (R05637, EC 4.6.1.12). Catalysed by 2-C-methyl-D-erythritol 4-phosphate cytidylyltransferase / 2-C-methyl-D-erythritol 2,4-cyclodiphosphate synthase: Rpal_2860.
(6) 2-C-Methyl-D-erythritol 2,4-cyclodiphosphate <=> 1-Hydroxy-2-methyl-2-butenyl 4-diphosphate. 2-C-Methyl-D-erythritol 2,4-cyclodiphosphate + 2 Reduced ferredoxin <=> 1-Hydroxy-2-methyl-2-butenyl 4-diphosphate + H2O + 2 Oxidized ferredoxin (R08689, EC 1.17.7.1). Catalysed by (E)-4-hydroxy-3-methylbut-2-enyl-diphosphate synthase: Rpal_0520. Alternatively: 1-Hydroxy-2-methyl-2-butenyl 4-diphosphate + H2O + Oxidized flavodoxin <=> 2-C-Methyl-D-erythritol 2,4-cyclodiphosphate + Reduced flavodoxin (R10859, EC 1.17.7.3). Catalysed by (E)-4-hydroxy-3-methylbut-2-enyl-diphosphate synthase: Rpal_0520.
(7) 1-Hydroxy-2-methyl-2-butenyl 4-diphosphate <=> Isopentenyl diphosphate. 1-Hydroxy-2-methyl-2-butenyl 4-diphosphate + 2 Reduced ferredoxin + 2 H+ <=> Isopentenyl diphosphate + 2 Oxidized ferredoxin + H2O (R05884, EC 1.17.7.4). Catalysed by 4-hydroxy-3-methylbut-2-en-1-yl diphosphate reductase: Rpal_4255, Rpal_4751.
(8) Isopentenyl diphosphate <=> Dimethylallyl diphosphate. Reaction R01123. No gene is listed for this step.

[Reaction sequence 68 (genes listed for only part of it)]
(1) Malonyl-[acyl-carrier protein] <=> Malonyl-[acp] methyl ester. Reaction R09543. No gene is listed for this step.
(2) Malonyl-[acp] methyl ester <=> 3-Ketoglutaryl-[acp] methyl ester. Malonyl-[acp] methyl ester + Malonyl-[acyl-carrier protein] <=> 3-Ketoglutaryl-[acp] methyl ester + CO2 + Acyl-carrier protein (R10115, EC 2.3.1.179, 2.3.1.41). Catalysed by 3-oxoacyl-[acyl-carrier-protein] synthase I: Rpal_0430; 3-oxoacyl-[acyl-carrier-protein] synthase II: Rpal_2230, Rpal_2231, Rpal_3482.
(3) 3-Ketoglutaryl-[acp] methyl ester <=> 3-Hydroxyglutaryl-[acp] methyl ester. 3-Ketoglutaryl-[acp] methyl ester + NADPH + H+ <=> 3-Hydroxyglutaryl-[acp] methyl ester + NADP+ (R10116, EC 1.1.1.100). Catalysed by 3-oxoacyl-[acyl-carrier protein] reductase: Rpal_0963, Rpal_0964, Rpal_1879, Rpal_2453, Rpal_3484, Rpal_3725, Rpal_3838, Rpal_5077, Rpal_5138.
(4) 3-Hydroxyglutaryl-[acp] methyl ester <=> Enoylglutaryl-[acp] methyl ester. 3-Hydroxyglutaryl-[acp] methyl ester <=> Enoylglutaryl-[acp] methyl ester + H2O (R10117, EC 4.2.1.59). Catalysed by 3-hydroxyacyl-[acyl-carrier-protein] dehydratase: Rpal_2232, Rpal_3258.
(5) Enoylglutaryl-[acp] methyl ester <=> Glutaryl-[acp] methyl ester. Enoylglutaryl-[acp] methyl ester + NADPH + H+ <=> Glutaryl-[acp] methyl ester + NADP+ (R10118, EC 1.3.1.10). Catalysed by enoyl-[acyl-carrier protein] reductase I: Rpal_0431, Rpal_1392, Rpal_5048.
(6) Glutaryl-[acp] methyl ester <=> 3-Ketopimeloyl-[acp] methyl ester. Glutaryl-[acp] methyl ester + Malonyl-[acyl-carrier protein] <=> 3-Ketopimeloyl-[acp] methyl ester + CO2 + Acyl-carrier protein (R10119, EC 2.3.1.179, 2.3.1.41). Catalysed by 3-oxoacyl-[acyl-carrier-protein] synthase I: Rpal_0430; 3-oxoacyl-[acyl-carrier-protein] synthase II: Rpal_2230, Rpal_2231, Rpal_3482.
(7) 3-Ketopimeloyl-[acp] methyl ester <=> 3-Hydroxypimeloyl-[acp] methyl ester. 3-Ketopimeloyl-[acp] methyl ester + NADPH + H+ <=> 3-Hydroxypimeloyl-[acp] methyl ester + NADP+ (R10120, EC 1.1.1.100). Catalysed by 3-oxoacyl-[acyl-carrier protein] reductase: Rpal_0963, Rpal_0964, Rpal_1879, Rpal_2453, Rpal_3484, Rpal_3725, Rpal_3838, Rpal_5077, Rpal_5138.
(8) 3-Hydroxypimeloyl-[acp] methyl ester <=> Enoylpimeloyl-[acp] methyl ester. 3-Hydroxypimeloyl-[acp] methyl ester <=> Enoylpimeloyl-[acp] methyl ester + H2O (R10121, EC 4.2.1.59). Catalysed by 3-hydroxyacyl-[acyl-carrier-protein] dehydratase: Rpal_2232, Rpal_3258.
(9) Enoylpimeloyl-[acp] methyl ester <=> Pimeloyl-[acyl-carrier protein] methyl ester. Enoylpimeloyl-[acp] methyl ester + NADPH + H+ <=> Pimeloyl-[acyl-carrier protein] methyl ester + NADP+ (R10122, EC 1.3.1.10). Catalysed by enoyl-[acyl-carrier protein] reductase I: Rpal_0431, Rpal_1392, Rpal_5048.
(10) Pimeloyl-[acyl-carrier protein] methyl ester <=> Pimeloyl-[acyl-carrier protein]. Reaction R09725. No gene is listed for this step.

[Reaction sequence 69]
(1) Glycine <=> L-Serine. Reaction R00945 (Rpal_3004, Rpal_3135), as in step 6 of reaction sequence 64.
(2) L-Serine <=> Hydroxypyruvate. Reaction R00588 (Rpal_0857), as in step 7 of reaction sequence 64.

The pathway described above: Metabolic pathways - Rhodopseudomonas palustris TIE-1
KEGG pathway rpt01100
